One subsystem of EMBL GEMs Hydrogenovibrio halophilus DSM 12350, a genome-scale metabolic model of Hydrogenovibrio halophilus DSM 12350: 3 reactions and 6 genes.
The model file names no subsystems; reactions are grouped by the subsystem or pathway that their identifiers have in BiGG, VMH, KEGG or MetaCyc, so a group may be only a fragment of its pathway.

1. Glycolate oxidase, EC 1.1.3.15
   Glycolate + O2 -> Glyoxylate + Hydrogen peroxide  (cytosol)
   Genes: WP_038070594.1 or (WP_024851960.1 and WP_024851961.1 and WP_024851962.1)

2. Glyoxylate oxidase
   Glyoxylate + H2O + NAD+ -> 2 H+ + NADH + Oxalate  (cytosol)
   Genes: WP_084657332.1

3. Glyoxylate dehydrogenase, EC 1.2.3.5
   Glyoxylate + H2O + O2 -> H+ + Hydrogen peroxide + Oxalate  (cytosol)
   Genes: WP_024850534.1

Subsystem: Glyoxylate and dicarboxylate metabolism